Path2Models BMID000000140758: Novobiocin biosynthesis
Organism: Chlamydia trachomatis (strain D/UW-3/Cx)
1 reaction and 1 gene.
The model assigns no subsystems; reactions are grouped by the KEGG pathway of their KEGG reaction, so a group may be only a fragment of its pathway. Arrows are two-way because the pipeline did not curate directions.

- 2-oxoglutarate + L-tyrosine zwitterion <-> 3-(4-hydroxyphenyl)pyruvate + L-glutamate in the intracellular. L-tyrosine:2-oxoglutarate aminotransferase (EC 2.6.1.1, 2.6.1.5, 2.6.1.57, 2.6.1.9), encoded by CT637. KEGG R00734.